Pathway: Biosynthesis of nucleotide sugars - Candidatus Pantoea carbekii US
KEGG pathway pck01250
Organism: Candidatus Pantoea carbekii US (Prokaryotes > Bacteria > Enterobacteria > Pantoea)
Genes are placed on KEGG's reference pathway by orthology. The organism may not use every step.
Class: Pathway map

UDP-MurNAc biosynthesis, Fru-6P => UDP-MurNAc (module M00995, complete in this genome):
1) D-Fructose 6-phosphate => D-Glucosamine 6-phosphate. L-Glutamine + D-Fructose 6-phosphate <=> L-Glutamate + D-Glucosamine 6-phosphate (R00768, EC 2.6.1.16). Catalysed by glutamine---fructose-6-phosphate transaminase (isomerizing): BMSBPS_0503.
2) D-Glucosamine 6-phosphate => alpha-D-Glucosamine 1-phosphate. alpha-D-Glucosamine 1-phosphate <=> D-Glucosamine 6-phosphate (R02060, EC 5.4.2.10). Catalysed by phosphoglucosamine mutase: BMSBPS_0837.
3) alpha-D-Glucosamine 1-phosphate => N-Acetyl-alpha-D-glucosamine 1-phosphate. Acetyl-CoA + alpha-D-Glucosamine 1-phosphate <=> CoA + N-Acetyl-alpha-D-glucosamine 1-phosphate (R05332, EC 2.3.1.157). Catalysed by bifunctional UDP-N-acetylglucosamine pyrophosphorylase / glucosamine-1-phosphate N-acetyltransferase: BMSBPS_0504.
4) N-Acetyl-alpha-D-glucosamine 1-phosphate => UDP-N-acetyl-alpha-D-glucosamine. UTP + N-Acetyl-alpha-D-glucosamine 1-phosphate <=> Diphosphate + UDP-N-acetyl-alpha-D-glucosamine (R00416, EC 2.7.7.23). Catalysed by bifunctional UDP-N-acetylglucosamine pyrophosphorylase / glucosamine-1-phosphate N-acetyltransferase: BMSBPS_0504.
5) UDP-N-acetyl-alpha-D-glucosamine => UDP-N-acetyl-3-(1-carboxyvinyl)-D-glucosamine. Phosphoenolpyruvate + UDP-N-acetyl-alpha-D-glucosamine <=> UDP-N-acetyl-3-(1-carboxyvinyl)-D-glucosamine + Orthophosphate (R00660, EC 2.5.1.7). Catalysed by UDP-N-acetylglucosamine 1-carboxyvinyltransferase: BMSBPS_0829.
6) UDP-N-acetyl-3-(1-carboxyvinyl)-D-glucosamine => UDP-N-acetylmuramate. UDP-N-acetylmuramate + NAD+ <=> UDP-N-acetyl-3-(1-carboxyvinyl)-D-glucosamine + NADH + H+ (R03191, EC 1.3.1.98). Catalysed by UDP-N-acetylmuramate dehydrogenase: BMSBPS_0516. Alternatively: UDP-N-acetylmuramate + NADP+ <=> UDP-N-acetyl-3-(1-carboxyvinyl)-D-glucosamine + NADPH + H+ (R03192, EC 1.3.1.98). Catalysed by UDP-N-acetylmuramate dehydrogenase: BMSBPS_0516.

ADP-LDmanHep biosynthesis, sedoheptulose-7P => ADP-LDmanHep (module M00064, complete in this genome):
1) Sedoheptulose 7-phosphate <=> D-glycero-beta-D-manno-Heptose 7-phosphate (R05645, EC 5.3.1.28). Catalysed by D-sedoheptulose 7-phosphate isomerase: BMSBPS_0449.
2) D-glycero-beta-D-manno-Heptose 7-phosphate => D-glycero-beta-D-manno-Heptose 1,7-bisphosphate. ATP + D-glycero-beta-D-manno-Heptose 7-phosphate <=> ADP + D-glycero-beta-D-manno-Heptose 1,7-bisphosphate (R05646, EC 2.7.1.167). Catalysed by D-beta-D-heptose 7-phosphate kinase / D-beta-D-heptose 1-phosphate adenosyltransferase: BMSBPS_0779.
3) D-glycero-beta-D-manno-Heptose 1,7-bisphosphate => D-glycero-beta-D-manno-Heptose 1-phosphate. D-glycero-beta-D-manno-Heptose 1,7-bisphosphate + H2O <=> D-glycero-beta-D-manno-Heptose 1-phosphate + Orthophosphate (R05647, EC 3.1.3.82). Catalysed by D-glycero-D-manno-heptose 1,7-bisphosphate phosphatase: BMSBPS_0057.
4) D-glycero-beta-D-manno-Heptose 1-phosphate => ADP-D-glycero-beta-D-manno-heptose. ATP + D-glycero-beta-D-manno-Heptose 1-phosphate <=> Diphosphate + ADP-D-glycero-beta-D-manno-heptose (R05644, EC 2.7.7.70). Catalysed by D-beta-D-heptose 7-phosphate kinase / D-beta-D-heptose 1-phosphate adenosyltransferase: BMSBPS_0779.
5) ADP-D-glycero-beta-D-manno-heptose <=> ADP-L-glycero-beta-D-manno-heptose (R05176, EC 5.1.3.20). Catalysed by ADP-L-glycero-D-manno-heptose 6-epimerase: BMSBPS_0560.

UDP-Glc biosynthesis, Glc => UDP-Glc (module M00549, complete in this genome):
1) alpha-D-Glucose => alpha-D-Glucose 6-phosphate. ATP + alpha-D-Glucose <=> ADP + alpha-D-Glucose 6-phosphate (R01786, EC 2.7.1.2). Catalysed by glucokinase: BMSBPS_0154.
2) alpha-D-Glucose 6-phosphate => D-Glucose 1-phosphate. D-Glucose 1-phosphate <=> alpha-D-Glucose 6-phosphate (R00959, EC 5.4.2.2). Catalysed by phosphoglucomutase: BMSBPS_0391.
3) D-Glucose 1-phosphate => UDP-glucose. UTP + D-Glucose 1-phosphate <=> Diphosphate + UDP-glucose (R00289, EC 2.7.7.9). Catalysed by UTP--glucose-1-phosphate uridylyltransferase: BMSBPS_0242.

UDP-GlcA/GalA biosynthesis, UDP-Glc => UDP-GlcA => UDP-GalA (module M00999, complete in this genome):
1) UDP-glucose => UDP-glucuronate. UDP-glucose + H2O + 2 NAD+ <=> UDP-glucuronate + 2 NADH + 2 H+ (R00286, EC 1.1.1.22). Catalysed by UDPglucose 6-dehydrogenase: BMSBPS_0243.
2) UDP-glucuronate <=> UDP-D-galacturonate (R01385, EC 5.1.3.6). Catalysed by UDP-glucuronate 4-epimerase: BMSBPS_0244.

CMP-KDO biosynthesis, ribulose-5P => CMP-KDO (module M00063, partly present):
1) D-Ribulose 5-phosphate => D-Arabinose 5-phosphate. D-Arabinose 5-phosphate <=> D-Ribulose 5-phosphate (R01530, EC 5.3.1.13). Catalysed by arabinose-5-phosphate isomerase: BMSBPS_0822.
2) D-Arabinose 5-phosphate => 3-Deoxy-D-manno-octulosonate 8-phosphate. 3-Deoxy-D-manno-octulosonate 8-phosphate + Orthophosphate <=> Phosphoenolpyruvate + D-Arabinose 5-phosphate + H2O (R03254, EC 2.5.1.55). Catalysed by 2-dehydro-3-deoxyphosphooctonate aldolase (KDO 8-P synthase): BMSBPS_0219.
3) 3-Deoxy-D-manno-octulosonate 8-phosphate => 3-Deoxy-D-manno-octulosonate. Reaction R03350. No gene is listed for this step.
4) 3-Deoxy-D-manno-octulosonate => CMP-3-deoxy-D-manno-octulosonate. CTP + 3-Deoxy-D-manno-octulosonate <=> Diphosphate + CMP-3-deoxy-D-manno-octulosonate (R03351, EC 2.7.7.38). Catalysed by 3-deoxy-manno-octulosonate cytidylyltransferase (CMP-KDO synthetase): BMSBPS_0348.

GDP-DDmanHep biosynthesis, sedoheptulose-7P => GDP-DDmanHep (module M01028, partly present):
1) Sedoheptulose 7-phosphate <=> D-glycero-alpha-D-manno-Heptose 7-phosphate (R09769, EC 5.3.1.28). Catalysed by D-sedoheptulose 7-phosphate isomerase: BMSBPS_0449.
2) D-glycero-alpha-D-manno-Heptose 7-phosphate => D-glycero-alpha-D-manno-Heptose 1,7-bisphosphate. Reaction R09770. No gene is listed for this step.
3) D-glycero-alpha-D-manno-Heptose 1,7-bisphosphate => D-glycero-alpha-D-manno-Heptose 1-phosphate. D-glycero-alpha-D-manno-Heptose 1,7-bisphosphate + H2O <=> D-glycero-alpha-D-manno-Heptose 1-phosphate + Orthophosphate (R09771, EC 3.1.3.83). Catalysed by D-glycero-D-manno-heptose 1,7-bisphosphate phosphatase: BMSBPS_0057.
4) D-glycero-alpha-D-manno-Heptose 1-phosphate => GDP-D-glycero-alpha-D-manno-heptose. Reaction R09772. No gene is listed for this step.

Further reactions:
  GDP-4-dehydro-6-deoxy-D-mannose => GDP-4-amino-4,6-dideoxy-alpha-D-mannose. GDP-4-amino-4,6-dideoxy-alpha-D-mannose + 2-Oxoglutarate <=> GDP-4-dehydro-6-deoxy-D-mannose + L-Glutamate (R10460, EC 2.6.1.102). Catalysed by perosamine synthetase: BMSBPS_p0012.
  alpha-D-Glucose 6-phosphate <=> D-Fructose 6-phosphate (R13199, EC 5.3.1.9). Catalysed by glucose-6-phosphate isomerase: BMSBPS_0584.

Modules complete in this genome:
  ADP-LDmanHep biosynthesis, sedoheptulose-7P => ADP-LDmanHep (M00064)
  UDP-Glc biosynthesis, Glc => UDP-Glc (M00549)
  UDP-GlcNAc biosynthesis, prokaryotes, Fru-6P => UDP-GlcNAc (M00909)
  UDP-MurNAc biosynthesis, Fru-6P => UDP-MurNAc (M00995)
  UDP-GlcA/GalA biosynthesis, UDP-Glc => UDP-GlcA => UDP-GalA (M00999)
